Exchange and demand reactions in an organism or community that the file does not name
Subsystem of SRR9220047.asm1 (Gibbons-Lab/2021_microbiome_course_data), a genome-scale metabolic model of an organism or community that the file does not name. It holds 266 reactions.

Boundary reactions, cytosol, leaves the system: 2-Octaprenyl-6-hydroxyphenol; Lipoate (protein bound); (2R,4S)-2-methyl-2,3,3,4-tetrahydroxytetrahydrofuran.

Boundary reactions, extracellular space, both ways: (R)-Propane-1,2-diol; (S)-Propane-1,2-diol; 1,4-alpha-D-glucan; 2,5-diketo-D-gluconate; 2-Dehydro-D-gluconate; 2 hydroxy 3 methyl butanoate; 2 hydroxy 3 methyl pentanoate; 2 Hydroxymethyl phenol; N 2 methyl 3 5 dinitrophenyl 4 methyl 3 5 dinitroaniline; 2 methylpropanoic acid; 2-Phosphoglycolate; 3,4-Dihydroxybenzoate; N N bis 3 5 dinitrotolyl amine; 3-Methylbutanoic acid; 3 methylbutanoic acid; 4-Aminobutanoate; 4-Aminobenzoate; 4-aminobenzoyl-glutamate; 4-Amino-5-hydroxymethyl-2-methylpyrimidine; 4-Hydroxy-benzyl alcohol; 4-Hydroxybenzoate; Trans 4 Hydroxy L proline; 4 Oxopentanoate; 5-Aminopentanoate; 5'-deoxyribose; L-alanine-L-glutamate; L-Cysteate; 4-aminobenzoate-glutamate; L Arabinitol; Acetate; Acetoacetate; Acetaldehyde; N-Acetyl-D-glucosamine; N-Acetyl-D-mannosamine; N-Acetylmuramate; N-Acetylneuraminate; R Acetoin; Acetamide; Adenine; Adenosine; Beta-Alanine; Ala L asp L; Ala L glu L; Ala-L-Thr-L; D-Alanine; L-Alanine; Ala-Gln; Ala-His; Ala-Leu; L-alanylglycine; N-Acetyl-D-glucosamine(anhydrous)N-Acetylmuramic acid; L-Arabinose; Arbutin; L-Arginine; L-Ascorbate; L-Asparagine; L-Aspartate; Biotin; Butyrate (n-C4:0); Benzoate; Calcium; Cellulose (n=4 repeating units); Cellobiose; Cys Gly; Choline; Choline sulfate; N,N'-diacetylchitobiose; Citrate; Chloride; Carboxymycobactin T (R=8 carbon, final carbon is carboxyl group); CO2; Co2+; L-Carnitine; Copper; Cu+; L-Cysteine; Cytidine; 2,3-dihydroxybenzoate; Diacetylchitobiose; Deoxyadenosine; Deoxycytidine; Dextrin; Deoxyguanosine; Dihydroxyacetone; Deoxyinosine; Deoxyribose; Deoxyuridine; Enterochelin; Ethanolamine; Fe2+; Iron (Fe3+); Fe(III)dicitrate; Ferrypyoverdine P putida KT2440 specific; Fe-enterobactin; Folate; Formate; D-Fructose; Fumarate; Sn-Glycero-3-phosphocholine; Sn-Glycero-3-phosphoethanolamine; Glycerophosphoglycerol; Sn-Glycero-3-phospho-1-inositol; Glycerophosphoserine; Beta D-Galactose; D-Galactose; D-Galactarate; D-Galactonate; D Galactarate; Galactomannan(n=4 repeat units mannose, alpha-1,4 man); Galactomannan(n=6 repeat units mannose, alpha-1,4 man); Galactitol; D-Galacturonate; D-Glucosamine; D-Glucose; Alpha D-glucose; D Gluconate; D-Glucarate; D-Glucuronate; L-Glutamine; L-Glutamate; Beta-1,3/1,4-glucan (Barley, n=4, Glc beta1->3,4 Glc); Beta-1,3/1,4-glucan (Barley, n=6, Glc beta1->3,4 Glc); Gly asn L; Gly asp L; Gly-Cys; Glycine; Gly-Gln; Gly glu L; Gly-Leu; Gly-Met; Gly-Phe; Gly pro L C7H12N2O3; Gly-Tyr; D-Glyceraldehyde; Glycine betaine; Glycerol 2-phosphate; Glycerol 3-phosphate; (R)-Glycerate; Glycerol; Glycine-glycine-glutamine tripeptide; Oxidized glutathione; Reduced glutathione; Guanine; Hydrogen peroxide; H2O; Hydrogen sulfide; H+; Bicarbonate; Hexanesulfonate; L-Histidine.

Boundary reactions, extracellular space, both ways: Hydroquinone; Hypoxanthine; Isobutanol; Isocitrate; L-Isoleucine; Indole 3 acetate; Myo-Inositol; Inosine; Iron bound extracellular staphyloferrin A; Iron bound extracellular staphyloferrin B; Potassium; L-Lactate; Lactose; L-Leucine; Lipoate; Laminaribiose; L-Lysine; Lysine-glutamine-glycine tripeptide; Alpha Methyl D glucoside; L-Malate; Maltose; Maltoheptaose; Maltohexaose; Maltotriose; Maltotetraose; D-Mannose; Mannobiose (beta-1,4); 2(alpha-D-Mannosyl)-D-glycerate; Mannotriose (beta-1,4); Beta Methylglucoside; Melibiose; Methanol; Met L ala L C8H16N2O3S; D-Methionine; L-Methionine; L methionine R oxide; L Methionine S oxide; L-methionine-R-sulfoxide; L-Methionine Sulfoxide; Magnesium; Manganese; D-Mannitol 1-phosphate; D-Mannitol; Molybdate; Methanesulfonate; Nitrous oxide; Ammonium; Nitrite; Nitrate; Nitric oxide; O2; L Ornithine; Ornithine; Oxalate; Phenylacetaldehyde; Phenylethyl alcohol; Phenethylamine; L-Phenylalanine; Protoheme; Phosphate; (R)-Pantothenate; Propanoyl phosphate; Diphosphate; L-Proline; Proline-histidine-glutamine tripeptide; Putrescine; Pyoverdine P putida specific; Raffinose; D-Ribose; Riboflavin C17H20N4O6; L-Rhamnose; Sulfur; Salicylate; Salmochelin-S4; Salmochelin-S4-Fe-III; Salicin; D-Sorbitol; Selenate; D-Serine; L-Serine; Serine-glutamine-glycine tripeptide; Selenite; Sulfite; Sulfate; Spermidine; Staphyloferrin A; Staphyloferrin B; Succinate; Sucrose; Taurine; Tetrathionate; Tagatose; Thiamin; L-Threonine; Thymidine; 2 4 6 Trinitrotoluene; Trehalose; L-Tryptophan; Thiosulfate; L-Tyrosine; Undecaprenyl diphosphate; Undecaprenyl phosphate; Uracil; Urate; Urea; Uridine; L-Valine; Xanthine; Xylotriose; D-Xylose; Xylan (4 backbone units, 1 glcur side chain); Xylobiose; Zinc.